Pathway: Methane metabolism - Salmonella enterica subsp. enterica serovar Bovismorbificans
KEGG pathway senb00680
Organism: Salmonella enterica subsp. enterica serovar Bovismorbificans (Prokaryotes > Bacteria > Enterobacteria > Salmonella)
Derived from the reference map by orthology, which does not show that the pathway is active here.
Class: Metabolism > Energy metabolism

Methane is metabolized principally by methanotrophs and methanogens in the global carbon cycle. Methanotrophs consume methane as the only source of carbon, while methanogens produce methane as a metabolic byproduct. Methylotrophs, which are microorganisms that can obtain energy for growth by oxidizing one-carbon compounds, such as methanol and methane, are situated between methanotrophs and methanogens. Methanogens can obtain energy for growth by converting a limited number of substrates to methane under anaerobic conditions. Three types of methanogenic pathways are known: CO2 to methane, methanol to methane, and acetate to methane. Methanogens use 2-mercaptoethanesulfonate (CoM; coenzyme M) as the terminal methyl carrier in methanogenesis and have four enzymes for CoM biosynthesis. Coenzyme B-Coenzyme M heterodisulfide reductase (Hdr), requiring for the final reaction steps of methanogenic pathway, is divided into two types: cytoplasmic HdrABC in most methanogens and membrane-bound HdrED in Methanosarcina species. In methanotrophs and methyltrophs methane is oxidized to form formaldehyde, which is at the diverging point for further oxidation to CO2 for energy source and assimilation for biosynthesis. There are three pathways that convert formaldehyde to C2 or C3 compounds: serine pathway, ribulose monophosphate pathway, and xylulose monophosphate pathway. The first two pathways are found in prokaryotes and the third is found in yeast. As a special case of methylotrophs, various amines can be used as carbon sources in trimethylamine metabolism.

Serine biosynthesis, glycerate-3P => serine (module M00020, complete in this genome):
1) 3-Phospho-D-glycerate => 3-Phosphonooxypyruvate. 3-Phospho-D-glycerate + NAD+ <=> 3-Phosphonooxypyruvate + NADH + H+ (R01513, EC 1.1.1.95). Catalysed by D-3-phosphoglycerate dehydrogenase / 2-oxoglutarate reductase: serA (BN855_31290).
2) 3-Phosphonooxypyruvate => O-Phospho-L-serine. O-Phospho-L-serine + 2-Oxoglutarate <=> 3-Phosphonooxypyruvate + L-Glutamate (R04173, EC 2.6.1.52). Catalysed by phosphoserine aminotransferase: serC (BN855_9170).
3) O-Phospho-L-serine => L-Serine. O-Phospho-L-serine + H2O <=> L-Serine + Orthophosphate (R00582, EC 3.1.3.3). Catalysed by phosphoserine phosphatase: serB2 (BN855_46510).

Formaldehyde assimilation, xylulose monophosphate pathway (module M00344, partly present):
1) Formaldehyde => Glycerone. Reaction R01440. No gene is listed for this step.
2) Glycerone => Glycerone phosphate. Reaction R01011. No gene is listed for this step.
3) Glycerone phosphate <=> D-Fructose 1,6-bisphosphate. D-Fructose 1,6-bisphosphate <=> Glycerone phosphate + D-Glyceraldehyde 3-phosphate (R01068, EC 4.1.2.13). Catalysed by fructose-bisphosphate aldolase, class II: fbaA (BN855_31380); fructose-bisphosphate aldolase, class I: BN855_22310.
4) D-Fructose 1,6-bisphosphate => D-Fructose 6-phosphate. D-Fructose 1,6-bisphosphate + H2O <=> D-Fructose 6-phosphate + Orthophosphate (R00762, EC 3.1.3.11). Catalysed by fructose-1,6-bisphosphatase II: glpX1 (BN855_41610); fructose-1,6-bisphosphatase I: fbp (BN855_44880).

Further reactions:
- Glycine => L-Serine. 5,10-Methylenetetrahydrofolate + Glycine + H2O <=> Tetrahydrofolate + L-Serine (R00945, EC 2.1.2.1). Catalysed by glycine hydroxymethyltransferase: BN855_26440.
- 2-Phospho-D-glycerate <=> Phosphoenolpyruvate. 2-Phospho-D-glycerate <=> Phosphoenolpyruvate + H2O (R00658, EC 4.2.1.11). Catalysed by enolase 1/2/3: eno (BN855_30060).
- Phosphoenolpyruvate => Oxaloacetate. Orthophosphate + Oxaloacetate <=> H2O + Phosphoenolpyruvate + CO2 (R00345, EC 4.1.1.31). Catalysed by phosphoenolpyruvate carboxylase: ppc (BN855_41970).
- Oxaloacetate => (S)-Malate. (S)-Malate + NAD+ <=> Oxaloacetate + NADH + H+ (R00342, EC 1.1.1.37). Catalysed by malate dehydrogenase: mdh (BN855_34360).
- Acetate <=> Acetyl phosphate. ATP + Acetate <=> ADP + Acetyl phosphate (R00315, EC 2.7.2.1). Catalysed by acetate kinase: ackA2 (BN855_24200).
- Acetyl phosphate <=> Acetyl-CoA. Acetyl-CoA + Orthophosphate <=> CoA + Acetyl phosphate (R00230, EC 2.3.1.8). Catalysed by phosphate acetyltransferase: BN855_24210.
- Acetate <=> Acetyl-CoA. ATP + Acetate + CoA <=> AMP + Diphosphate + Acetyl-CoA (R00235, EC 6.2.1.1). Catalysed by acetyl-CoA synthetase: acs (BN855_43490).
- (2R)-3-Sulfolactate => 3-Sulfopyruvate. (2R)-3-Sulfolactate + NAD+ <=> 3-Sulfopyruvate + NADH + H+ (R07136, EC 1.1.1.37). Catalysed by malate dehydrogenase: mdh.
- D-Fructose 6-phosphate => D-Fructose 1,6-bisphosphate. ATP + D-Fructose 6-phosphate <=> ADP + D-Fructose 1,6-bisphosphate (R00756, EC 2.7.1.11). Catalysed by 6-phosphofructokinase 1: pfkA (BN855_41370); 6-phosphofructokinase 2: pfkB (BN855_13630).
- L-Serine => 5,10-Methylenetetrahydromethanopterin. L-Serine + 5,6,7,8-Tetrahydromethanopterin <=> 5,10-Methylenetetrahydromethanopterin + Glycine + H2O (R09099, EC 2.1.2.1). Catalysed by glycine hydroxymethyltransferase: BN855_26440.
- 2-Phospho-D-glycerate <=> 3-Phospho-D-glycerate (R01518, EC 5.4.2.11, 5.4.2.12). Catalysed by 2,3-bisphosphoglycerate-dependent phosphoglycerate mutase: gpmA (BN855_7430); 2,3-bisphosphoglycerate-independent phosphoglycerate mutase: pmgI (BN855_37990); 2,3-bisphosphoglycerate-dependent phosphoglycerate mutase: gpmB (BN855_46580).
- Formate => CO2. Formate + NAD+ <=> H+ + CO2 + NADH (R00519, EC 1.17.1.9). Catalysed by formate dehydrogenase major subunit: fdoG (BN855_41060); formate dehydrogenase iron-sulfur subunit: fdoH (BN855_41050); formate dehydrogenase subunit gamma: fdoI (BN855_41040).
- CO2 => Formate. CO2 + Hydrogen <=> Formate (R12754, EC 1.17.98.5). Catalysed by formate dehydrogenase (hydrogenase) / hydrogen-dependent carbon dioxide reductase: fdhF (BN855_43600).
- Pyruvate => Phosphoenolpyruvate. ATP + Pyruvate + H2O <=> AMP + Phosphoenolpyruvate + Orthophosphate (R00199, EC 2.7.9.2). Catalysed by pyruvate, water dikinase: ppsA (BN855_13860).
- S-(Hydroxymethyl)glutathione => S-Formylglutathione. S-(Hydroxymethyl)glutathione + NAD+ <=> S-Formylglutathione + NADH + H+ (R06983, EC 1.1.1.284). Catalysed by S-(hydroxymethyl)glutathione dehydrogenase / alcohol dehydrogenase: BN855_16730.
- S-Formylglutathione => Formate. S-Formylglutathione + H2O <=> Formate + Glutathione (R00527, EC 3.1.2.12). Catalysed by S-formylglutathione hydrolase: fghA (BN855_22840).
- Trimethylamine N-oxide => Trimethylamine. Trimethylamine + 2 Ferricytochrome c + H2O <=> Trimethylamine N-oxide + 2 Ferrocytochrome c + 2 H+ (R02560, EC 1.7.2.3). Catalysed by trimethylamine-N-oxide reductase (cytochrome c): torA (BN855_39100).

Other genes on the map:
- BN855_39110: hypothetical protein [K03532]
- BN855_39090: chaperone protein TorD [K03533]

Compounds on the reference map, across all species:
CO2; Pyruvate; Acetyl-CoA; Acetate; Oxaloacetate; Glycine; Glyoxylate; Formate; L-Serine; Formaldehyde; Phosphoenolpyruvate; L-Tyrosine; D-Fructose 6-phosphate; Tetrahydrofolate; Glycerone phosphate; D-Glyceraldehyde 3-phosphate; Methanol; 5,10-Methylenetetrahydrofolate; (S)-Malate; Hydroxypyruvate; Glycerone; 3-Phospho-D-glycerate; D-Ribulose 5-phosphate; Methylamine; Acetyl phosphate; D-Xylulose 5-phosphate; CO; D-Glycerate; 2-Oxoadipate; D-Fructose 1,6-bisphosphate; Tyramine; Dimethylamine; Trimethylamine; Sulfoacetaldehyde; 2-Phospho-D-glycerate; Methanofuran; Coenzyme F420; Formylmethanofuran; O-Phospho-L-serine; S-Formylglutathione; N-Methyl-L-glutamate; Reduced coenzyme F420; Trimethylamine N-oxide; 5,6,7,8-Tetrahydromethanopterin; 5-Formyl-5,6,7,8-tetrahydromethanopterin; Methane; 3-Phosphonooxypyruvate; Coenzyme M; 2-(Methylthio)ethanesulfonate; 5,10-Methenyltetrahydromethanopterin; L-Malyl-CoA; 5,10-Methylenetetrahydromethanopterin; 5-Methyl-5,6,7,8-tetrahydromethanopterin; Coenzyme B; 5-Amino-6-(1-D-ribitylamino)uracil; Coenzyme M 7-mercaptoheptanoylthreonine-phosphate heterodisulfide; 3-Sulfopyruvate; D-arabino-Hex-3-ulose 6-phosphate; (2R)-O-Phospho-3-sulfolactate; (2R)-3-Sulfolactate; S-(Hydroxymethyl)glutathione; (R)-(Homo)2-citrate; 2-Oxopimelate; 2-Oxosuberate; 7-Oxoheptanoic acid; 7-Mercaptoheptanoic acid; 7-Mercaptoheptanoylthreonine; (-)-threo-Iso(homo)2-citrate; (R)-(Homo)3-citrate; (-)-threo-Iso(homo)3-citrate; 5-Methyl-H4SPT; Tetrahydrosarcinapterin; Coenzyme F420-3; Coenzyme F420-1; Coenzyme F420-0; 7,8-Didemethyl-8-hydroxy-5-deazariboflavin; (2S)-Lactyl-2-diphospho-5'-guanosine; (2S)-2-Phospholactate; cis-(Homo)2-aconitate; cis-(Homo)3-aconitate; gamma-Glutamyltyramine; (5-Formylfuran-3-yl)methyl phosphate; [5-(Aminomethyl)furan-3-yl]methyl phosphate; [5-(Aminomethyl)furan-3-yl]methyl diphosphate; (4-{4-[2-(gamma-L-Glutamylamino)ethyl]phenoxymethyl}furan-2-yl)methanamine; 5-Amino-5-(4-hydroxybenzyl)-6-(D-ribitylimino)-5,6-dihydrouracil; Dehydro coenzyme F420-0; Enolpyruvoyl-2-diphospho-5'-guanosine

Modules complete in this genome:
- Serine biosynthesis, glycerate-3P => serine (M00020)

Related pathways:
- Glycolysis / Gluconeogenesis; Pentose phosphate pathway; Glycine, serine and threonine metabolism; Lysine biosynthesis; Glyoxylate and dicarboxylate metabolism; Other carbon fixation pathways; Riboflavin metabolism; Folate biosynthesis; Nitrogen metabolism; Sulfur metabolism
